Model Exported from COBRA Toolbox (jensenlab/BacterAI): genome-scale metabolic model of an organism or community that the file does not name
File iSSAv01.xml in the GitHub repository jensenlab/BacterAI.

The model has 818 reactions, 617 metabolites and 589 genes. Metabolites by compartment: cytosol 502, extracellular space 115.
The model file names no subsystems; reactions are grouped by the subsystem or pathway that their identifiers have in BiGG, VMH, KEGG or MetaCyc, so a group may be only a fragment of its pathway.

Subsystems (reactions, genes):
- Exchange and demand reactions: 156, 0
- Transport: 136, 125
- Pyrimidine metabolism: 49, 30
- Purine metabolism: 47, 51
- Fatty acid biosynthesis: 36, 14
- Reactions with no subsystem: 35, 46
- Porphyrin and chlorophyll metabolism: 34, 32
- Galactose metabolism: 19, 15
- Starch and sucrose metabolism: 18, 16
- Phenylalanine, tyrosine and tryptophan biosynthesis: 15, 16
- Glycine, serine and threonine metabolism: 14, 16
- Cysteine and methionine metabolism: 13, 13
- One carbon pool by folate: 13, 8
- Histidine metabolism: 13, 15
- Valine, leucine and isoleucine biosynthesis: 12, 8
- Glycolysis / Gluconeogenesis: 11, 15
- Arginine and proline metabolism: 11, 10
- Pyruvate metabolism: 11, 12
- Glycerophospholipid metabolism: 11, 13
- Pentose phosphate pathway: 11, 11
- Alanine, aspartate and glutamate metabolism: 10, 10
- Amino sugar and nucleotide sugar metabolism: 10, 10
- Folate biosynthesis: 9, 6
- Terpenoid backbone biosynthesis: 9, 7
- Peptidoglycan biosynthesis: 8, 9
- Lysine biosynthesis: 7, 7
- Pantothenate and CoA biosynthesis: 6, 6
- Nicotinate and nicotinamide metabolism: 6, 6
- Pentose and glucuronate interconversions: 5, 5
- Glutathione metabolism: 5, 5
- Streptomycin biosynthesis: 5, 6
- Butanoate metabolism: 5, 3
- Citrate cycle (TCA cycle): 4, 3
- Aminoacyl-tRNA biosynthesis: 4, 6
- Glycerolipid metabolism: 4, 4
- starch degradation III: 4, 2
- Riboflavin metabolism: 3, 2
- D-Glutamine and D-glutamate metabolism: 3, 3
- Thiamine metabolism: 3, 2
- Valine, leucine and isoleucine degradation: 3, 1
- Fructose and mannose metabolism: 3, 3
- Methane metabolism: 3, 3
- Vitamin B6 metabolism: 3, 2
- Propanoate metabolism: 3, 5
- Phenylalanine metabolism: 2, 3
- Taurine and hypotaurine metabolism: 2, 3
- D-Alanine metabolism: 2, 2
- Butirosin and neomycin biosynthesis: 2, 2
- Sulfur metabolism: 2, 2
- (aminomethyl)phosphonate degradation: 1, 1
- Ubiquinone and other terpenoid-quinone biosynthesis: 1, 1
- pyruvate fermentation to acetate and lactate I: 1, 4
- Carbon fixation in photosynthetic organisms: 1, 1
- Synthesis and degradation of ketone bodies: 1, 1
- superpathway of branched chain amino acid biosynthesis: 1, 1
- superpathway of chorismate metabolism: 1, 1
- Ascorbate and aldarate metabolism: 1, 1
- Nitrogen metabolism: 1, 1
- Fatty Acid Degradation: 1, 1
- superoxide radicals degradation: 1, 1
- acetoin degradation: 1, 4
- glycerol degradation V: 1, 3
- pentose phosphate pathway (oxidative branch) I: 1, 1
- iron reduction and absorption: 1, 1
- manganese oxidation I: 1, 1
- Xylene degradation: 1, 1
- Biomass and maintenance functions: 1, 0